One subsystem of The Consensus Genome-Scale Metabolic Model of Yeast (hongzhonglu/digital_cell_course), a genome-scale metabolic model of Saccharomyces cerevisiae S288C: 13 reactions.

reaction | equation | compartment | EC | gene rule | PMID
H2O transport, cytoplasm-vacuolar membrane | H2O [cytoplasm] ⇌ H2O [vacuolar membrane] | several | - | - | -
H+ transport, cytoplasm-vacuolar membrane | H+ [cytoplasm] ⇌ H+ [vacuolar membrane] | several | - | - | -
ATP transport, cytoplasm-vacuolar membrane | ATP [cytoplasm] ⇌ ATP [vacuolar membrane] | several | - | - | -
ADP transport, cytoplasm-vacuolar membrane | ADP [cytoplasm] ⇌ ADP [vacuolar membrane] | several | - | - | -
carbon dioxide transport, cytoplasm-vacuolar membrane | carbon dioxide [cytoplasm] ⇌ carbon dioxide [vacuolar membrane] | several | - | - | -
1-phosphatidyl-1D-myo-inositol 3,5-bisphosphate (1-16:0, 2-16:1) transport, vacuolar membrane-cytoplasm | 1-phosphatidyl-1D-myo-inositol 3,5-bisphosphate (1-16:0, 2-16:1) [vacuolar membrane] ⇌ 1-phosphatidyl-1D-myo-inositol 3,5-bisphosphate (1-16:0, 2-16:1) [cytoplasm] | several | - | - | -
1-phosphatidyl-1D-myo-inositol 3,5-bisphosphate (1-16:1, 2-16:1) transport, vacuolar membrane-cytoplasm | 1-phosphatidyl-1D-myo-inositol 3,5-bisphosphate (1-16:1, 2-16:1) [vacuolar membrane] ⇌ 1-phosphatidyl-1D-myo-inositol 3,5-bisphosphate (1-16:1, 2-16:1) [cytoplasm] | several | - | - | -
1-phosphatidyl-1D-myo-inositol 3,5-bisphosphate (1-18:0, 2-16:1) transport, vacuolar membrane-cytoplasm | 1-phosphatidyl-1D-myo-inositol 3,5-bisphosphate (1-18:0, 2-16:1) [vacuolar membrane] ⇌ 1-phosphatidyl-1D-myo-inositol 3,5-bisphosphate (1-18:0, 2-16:1) [cytoplasm] | several | - | - | -
1-phosphatidyl-1D-myo-inositol 3,5-bisphosphate (1-18:1, 2-16:1) transport, vacuolar membrane-cytoplasm | 1-phosphatidyl-1D-myo-inositol 3,5-bisphosphate (1-18:1, 2-16:1) [vacuolar membrane] ⇌ 1-phosphatidyl-1D-myo-inositol 3,5-bisphosphate (1-18:1, 2-16:1) [cytoplasm] | several | - | - | -
1-phosphatidyl-1D-myo-inositol 3,5-bisphosphate (1-16:0, 2-18:1) transport, vacuolar membrane-cytoplasm | 1-phosphatidyl-1D-myo-inositol 3,5-bisphosphate (1-16:0, 2-18:1) [vacuolar membrane] ⇌ 1-phosphatidyl-1D-myo-inositol 3,5-bisphosphate (1-16:0, 2-18:1) [cytoplasm] | several | - | - | -
1-phosphatidyl-1D-myo-inositol 3,5-bisphosphate (1-16:1, 2-18:1) transport, vacuolar membrane-cytoplasm | 1-phosphatidyl-1D-myo-inositol 3,5-bisphosphate (1-16:1, 2-18:1) [vacuolar membrane] ⇌ 1-phosphatidyl-1D-myo-inositol 3,5-bisphosphate (1-16:1, 2-18:1) [cytoplasm] | several | - | - | -
1-phosphatidyl-1D-myo-inositol 3,5-bisphosphate (1-18:0, 2-18:1) transport, vacuolar membrane-cytoplasm | 1-phosphatidyl-1D-myo-inositol 3,5-bisphosphate (1-18:0, 2-18:1) [vacuolar membrane] ⇌ 1-phosphatidyl-1D-myo-inositol 3,5-bisphosphate (1-18:0, 2-18:1) [cytoplasm] | several | - | - | -
1-phosphatidyl-1D-myo-inositol 3,5-bisphosphate (1-18:1, 2-18:1) transport, vacuolar membrane-cytoplasm | 1-phosphatidyl-1D-myo-inositol 3,5-bisphosphate (1-18:1, 2-18:1) [vacuolar membrane] ⇌ 1-phosphatidyl-1D-myo-inositol 3,5-bisphosphate (1-18:1, 2-18:1) [cytoplasm] | several | - | - | -

Subsystem: Transport [c, vm]